Path2Models BMID000000141825: Atrazine degradation
Organism: Sphingobacterium sp. (strain 21)
1 reaction and 1 gene.
The model assigns no subsystems; reactions are grouped by the KEGG pathway of their KEGG reaction, so a group may be only a fragment of its pathway. Arrows are two-way because the pipeline did not curate directions.

- 3 H(+) + urea-1-carboxylate + H2O ⇌ 2 CO(2) + 2 NH4(+) in the intracellular. urea-1-carboxylate amidohydrolase (EC 3.5.1.54), encoded by MetaCyc_GH04_2743_MONOMER.